Nostoc-punctiforme (paromita98/RECONSTRUCTION-OF-GENOME-SCALE-METABOLIC-MODEL): mycobacterial sulfolipid biosynthesis
Organism: Nostoc punctiforme
6 reactions and 2 genes.

reaction | equation | compartment | EC | gene rule | PMID
Dodecanoyl-[acyl-carrier-protein] hydrolase | H2O + Dodecanoyl-ACP => H+ + ACP + ddca | cytosol | 3.1.2.21 | NC_010628_1_1769438_1766838 or NC_010628_1_612403_610106 | -
fatty-acyl-ACP hydrolase | H2O + Decanoyl-ACP => H+ + ACP + Decanoate | cytosol | 3.1.2.14 | - | -
fatty-acyl-ACP hydrolase | H2O + Myristoyl-ACP => H+ + ACP + Myristic acid | cytosol | 3.1.2.14 | - | -
fatty-acyl-ACP hydrolase | H2O + Octanoyl-ACP => H+ + ACP + octanoate | cytosol | 3.1.2.14 | - | -
fatty-acyl-ACP hydrolase | H2O + Octadecanoyl-ACP => H+ + ACP + ocdca | cytosol | 3.1.2.14 | - | -
RXN-9548 | H2O + Stearoyl-[acyl-carrier protein] => H+ + ACP + ocdca | cytosol | 3.1.2.14 | - | -